Unassigned in Methylobacterium populi BJ001
Subsystem of AGORA 1.03 Methylobacterium populi BJ001, a genome-scale metabolic model of Methylobacterium populi BJ001. It holds 6 reactions and 11 genes.

- ATP + H+ + propionate → Propinol adenylate + Diphosphate in the cytosol. Propanoate:CoA ligase (AMP-forming) irreversible, encoded by g.1485.peg.1642 or g.1485.peg.4721 or g.1485.peg.1947 or g.1485.peg.3832.
- Propinol adenylate + CoA ⇌ AMP + H+ + Propanoyl-CoA in the cytosol. Propinol Adenylate:Coa Ligase (AMP-Forming) Ec:6.2.1.17 Ec:6.2.1.1, encoded by g.1485.peg.3832 or g.1485.peg.1642 or g.1485.peg.4721 or g.1485.peg.1947.
- D-Glyceraldehyde + H2O + NAD+ ⇌ D-glycerate + 2 H+ + NADH in the cytosol. D-Glyceraldehyde:NAD+ Oxidoreductase Ec:1.2.1.3, encoded by g.1485.peg.2980 or g.1485.peg.945 or g.1485.peg.476.
- ATP + D-glycerate → 3-Phospho-D-glycerate + ADP + H+ in the cytosol. ATP:(R)-Glycerate 3-Phosphotransferase Ec:2.7.1.31, encoded by (g.1485.peg.2276 or g.1485.peg.4685) or g.1485.peg.2007.
- Isocitrate + NADP+ ⇌ oxalatosuccinate(3-) + H+ + NADPH in the cytosol. Isocitrate:NADP+ Oxidoreductase (Decarboxylating) Ec:1.1.1.42, encoded by g.1485.peg.2739.
- oxalatosuccinate(3-) + H+ → 2-Oxoglutarate + CO2 in the cytosol. Oxalosuccinate:NADP+ Oxidoreductase (Decarboxylating) Ec:1.1.1.42, encoded by g.1485.peg.2739.